Cardiolipin Biosynthesis CL(i-13:0/i-12:0/a-17:0/i-20:0)[rac] (SMP0376706)

Organism: Homo sapiens
Category: Metabolite Pathway / Metabolic

Summary:
Cardiolipin (CL) is an important component of the inner mitochondrial membrane where it constitutes about 20% of the total lipid composition. It is essential for the optimal function of numerous enzymes that are involved in mitochondrial energy metabolism (Wikipedia). Cardiolipin biosynthesis occurs mainly in the mitochondria, but there also exists an alternative synthesis route for CDP-diacylglycerol that takes place in the endoplasmic reticulum. This second route may supplement this pathway. All membrane-localized enzymes are coloured dark green in the image. First, dihydroxyacetone phosphate (or glycerone phosphate) from glycolysis is used by the cytosolic enzyme glycerol-3-phosphate dehydrogenase [NAD(+)] to synthesize sn-glycerol 3-phosphate. Second, the mitochondrial outer membrane enzyme glycerol-3-phosphate acyltransferase esterifies an acyl-group to the sn-1 position of sn-glycerol 3-phosphate to form 1-acyl-sn-glycerol 3-phosphate (lysophosphatidic acid or LPA). Third, the enzyme 1-acyl-sn-glycerol-3-phosphate acyltransferase converts LPA into phosphatidic acid (PA or 1,2-diacyl-sn-glycerol 3-phosphate) by esterifying an acyl-group to the sn-2 position of the glycerol backbone. PA is then transferred to the inner mitochondrial membrane to continue cardiolipin synthesis. Fourth, magnesium-dependent phosphatidate cytidylyltransferase catalyzes the conversion of PA into CDP-diacylglycerol. Fifth, CDP-diacylglycerol--glycerol-3-phosphate 3-phosphatidyltransferase synthesizes phosphatidylglycerophosphate (PGP). Sixth, phosphatidylglycerophosphatase and protein-tyrosine phosphatase dephosphorylates PGP to form phosphatidylglycerol (PG). Last, cardiolipin synthase catalyzes the synthesis of cardiolipin by transferring a phosphatidyl group from a second CDP-diacylglycerol to PG. It requires a divalent metal cation cofactor.

Reactions among these elements:
1. Dihydroxyacetone phosphate + NADH => Glycerol 3-phosphate + NAD; catalyst: Glycerol-3-phosphate dehydrogenase [NAD(+)], cytoplasmic (GPD1)
2. Isotridecanoyl-CoA + Glycerol 3-phosphate => Coenzyme A + LysoPA(i-13:0/0:0); catalyst: Glycerol-3-phosphate acyltransferase (GPAM)
3. LysoPA(i-13:0/0:0) + Isododecanoyl-CoA => PA(i-13:0/i-12:0) + Coenzyme A; catalyst: 1-Acyl-sn-glycerol-3-phosphate acyltransferase epsilon (AGPAT5)
4. Cytidine triphosphate + PA(i-13:0/i-12:0) => Pyrophosphate + CDP-DG(i-13:0/i-12:0); catalyst: Phosphatidate cytidylyltransferase 2 (CDS2)
5. CDP-DG(i-13:0/i-12:0) + Glycerol 3-phosphate => PGP(i-13:0/i-12:0) + Cytidine monophosphate; catalyst: CDP-diacylglycerol--glycerol-3-phosphate 3-phosphatidyltransferase, mitochondrial (PGS1)

Proteins:
Glycerol-3-phosphate dehydrogenase [NAD(+)], cytoplasmic (GPD1, P21695); 1-Acyl-sn-glycerol-3-phosphate acyltransferase epsilon (AGPAT5, Q9NUQ2); Phosphatidate cytidylyltransferase 2 (CDS2, O95674); CDP-diacylglycerol--glycerol-3-phosphate 3-phosphatidyltransferase, mitochondrial (PGS1, Q32NB8); Phosphatidylglycerophosphatase and protein-tyrosine phosphatase 1 (PTPMT1, Q8WUK0); Cardiolipin synthase (CRLS1, Q9UJA2); Glycerol-3-phosphate acyltransferase

Genes in the diagram:
GPAM

Metabolites:
CDP-DG(a-17:0/i-20:0); CDP-DG(i-13:0/i-12:0); Coenzyme A; Cytidine monophosphate; Cytidine triphosphate; Dihydroxyacetone phosphate; Glycerol 3-phosphate; Hydrogen Ion; Isododecanoyl-CoA; Isotridecanoyl-CoA; LysoPA(i-13:0/0:0); NAD; NADH; PA(i-13:0/i-12:0); PG(16:0/16:0); PGP(i-13:0/i-12:0); Phosphate; Pyrophosphate; Water

References:
PMID 16678169, PMID 21173190, PMID 22409430, PMID 16460752, PMID 24549054, PMID 7772607, PMID 14702039, PMID 17974005